Polycyclic aromatic hydrocarbon degradation in Paenibacillus senegalensis JC66
Subsystem of 1033743.3 (emmamglass/ProbioticsAndWomensHealth), a genome-scale metabolic model of Paenibacillus senegalensis JC66. It holds 3 reactions and 3 genes.
The model file names no subsystems; reactions are grouped by the subsystem or pathway that their identifiers have in BiGG, VMH, KEGG or MetaCyc, so a group may be only a fragment of its pathway.
Identifiers like ppsc:EHS13_03485 are KEGG genes, often of other species, which seem to stand in for this genome's matching genes.

1. Cis-4,5-Dihydroxycyclohexa-1(6),2-Diene-1,2-Dicarboxylate:Nad+ Oxidoreductase, EC 1.3.1.64
   Phthalate-4,5-cis-dihydrodiol + NAD -> 4,5-Dihydroxyphthalate + NADH + H+  (cytosol)
   Genes: ppsc:EHS13_03485

2. 1-Hydroxy-2-Naphthoate,Nadh:Oxygen Oxidoreductase (2-Hydroxylating, Decarboxylating), EC 1.14.13.1, 1.14.13.135
   1-Hydroxy-2-naphthoate + NADH + O2 + 2 H+ -> 1,2-Naphthalenediol + H2O + NAD + CO2  (cytosol)
   Genes: rsu:NHU_01945

3. R09227, EC 1.14.12.-
   Phthalate + NADH + O2 + H+ -> Phthalate 3,4-cis-dihydrodiol + NAD  (cytosol)
   Genes: msp:Mspyr1_01440